One subsystem of Lactobacillus johnsonii strain 117c (Tjmoutinho/Lactobacillus), a genome-scale metabolic model of Lactobacillus johnsonii: 3 reactions and 4 genes.
The model file names no subsystems; reactions are grouped by the subsystem or pathway that their identifiers have in BiGG, VMH, KEGG or MetaCyc, so a group may be only a fragment of its pathway.

1. Sedoheptulose 1,7-bisphosphate D-glyceraldehyde-3-phosphate-lyase, EC 4.1.2.-, 4.1.2.13
   Sedoheptulose 1,7-bisphosphate <-> Glycerone-phosphate + D-Erythrose4-phosphate  (cytosol)
   Genes: 33959_._335_._peg_._1069 or 33959_._335_._peg_._1745

2. D-Fructose 6-phosphate:D-glyceraldehyde-3-phosphate glycolaldehyde transferase, EC 2.2.1.1
   D-fructose-6-phosphate + Glyceraldehyde3-phosphate <-> D-Xylulose5-phosphate + D-Erythrose4-phosphate  (cytosol)
   Genes: 33959_._335_._peg_._1744

3. D-fructose-6-phosphate D-erythrose-4-phosphate-lyase (adding phosphate; acetyl-phosphate-forming), EC 4.1.2.22
   Phosphate + D-fructose-6-phosphate -> H2O + Acetylphosphate + D-Erythrose4-phosphate  (cytosol)
   Genes: 33959_._335_._peg_._641

Subsystem: Carbon fixation in photosynthetic organisms